One subsystem of 84023.0 (lanl/friendlyNets), a genome-scale metabolic model of Clostridium autoethanogenum: 3 reactions.
The model file names no subsystems; reactions are grouped by the subsystem or pathway that their identifiers have in BiGG, VMH, KEGG or MetaCyc, so a group may be only a fragment of its pathway.

1. rxn42332_c0
   (2R)-2-azaniumyl-4-{[(2R)-2-azaniumyl-2-carboxylatoethyl]sulfanyl}butanoate -> Homocysteine + Dehydroalanine  (cytosol)

2. rxn41492_c0
   Dehydroalanine -> 2-iminiopropanoate  (cytosol)

3. rxn44493_c0
   H2O + 2-iminiopropanoate -> NH3 + Pyruvate  (cytosol)

Subsystem: L-methionine biosynthesis I